One subsystem of Limosilactobacillus_mucosae_MAG_02__testmultiplegenomes.RAST.fbamodel (TheMEMOLab/SalmonMicrobialGenomeAtlas_SMGA), a genome-scale metabolic model of Limosilactobacillus mucosae: 11 reactions and 18 genes.
The model file names no subsystems; reactions are grouped by the subsystem or pathway that their identifiers have in BiGG, VMH, KEGG or MetaCyc, so a group may be only a fragment of its pathway.

- L-Argininosuccinate ⇌ L-Arginine + Fumarate in the cytosol_0. 2 Nomega L argininosuccinate arginine lyase fumarate forming (EC 4.3.2.1), encoded by Limosilactobacillus_mucosae_MAG_02__testmultiplegenomes.RAST.CDS.100.
- L-Aspartate ⇌ NH3 + Fumarate in the cytosol_0. L-Aspartate ammonia-lyase (EC 3.5.1.38, 4.3.1.1), encoded by Limosilactobacillus_mucosae_MAG_02__testmultiplegenomes.RAST.CDS.90 or Limosilactobacillus_mucosae_MAG_02__testmultiplegenomes.RAST.CDS.864.
- H2O + 2 ATP + CO2 + NH3 → 2 ADP + Phosphate + 3 H+ + Carbamoylphosphate in the cytosol_0. Carbon dioxide ammonia ligase ADP forming carbamate phosphorylating (EC 6.3.4.16, 6.3.4.16-), encoded by Limosilactobacillus_mucosae_MAG_02__testmultiplegenomes.RAST.CDS.1394.
- H2O + ATP + L-Aspartate + L-Glutamine → PPi + AMP + L-Glutamate + 2 H+ + L-Asparagine in the cytosol_0. L-aspartate:L-glutamine amido-ligase (AMP-forming) (EC 6.3.5.4), encoded by Limosilactobacillus_mucosae_MAG_02__testmultiplegenomes.RAST.CDS.1113.
- L-Glutamine + D-fructose-6-phosphate ⇌ L-Glutamate + D-Glucosamine phosphate in the cytosol_0. L glutamine D fructose 6 phosphate isomerase deaminating (EC 2.6.1.16), encoded by Limosilactobacillus_mucosae_MAG_02__testmultiplegenomes.RAST.CDS.1602.
- ATP + NH3 + L-Glutamate → ADP + Phosphate + L-Glutamine + H+ in the cytosol_0. L-Glutamate:ammonia ligase (ADP-forming) (EC 6.3.1.2), encoded by Limosilactobacillus_mucosae_MAG_02__testmultiplegenomes.RAST.CDS.1526.
- H2O + L-Glutamine → NH3 + L-Glutamate in the cytosol_0. L-Glutamine amidohydrolase (EC 3.5.1.2, 3.5.1.38, 6.3.5.4), encoded by (Limosilactobacillus_mucosae_MAG_02__testmultiplegenomes.RAST.CDS.923 or Limosilactobacillus_mucosae_MAG_02__testmultiplegenomes.RAST.CDS.930 or Limosilactobacillus_mucosae_MAG_02__testmultiplegenomes.RAST.CDS.1055) or (Limosilactobacillus_mucosae_MAG_02__testmultiplegenomes.RAST.CDS.924 or Limosilactobacillus_mucosae_MAG_02__testmultiplegenomes.RAST.CDS.1056).
- 2-Oxoglutarate + L-Aspartate ⇌ L-Glutamate + Oxaloacetate in the cytosol_0. L-Aspartate:2-oxoglutarate aminotransferase (EC 2.6.1.1), encoded by Limosilactobacillus_mucosae_MAG_02__testmultiplegenomes.RAST.CDS.941 or (Limosilactobacillus_mucosae_MAG_02__testmultiplegenomes.RAST.CDS.97 or Limosilactobacillus_mucosae_MAG_02__testmultiplegenomes.RAST.CDS.620).
- H2O + L-Asparagine → NH3 + L-Aspartate in the cytosol_0. L-Asparagine amidohydrolase (EC 3.5.1.1, 3.5.1.38), encoded by Limosilactobacillus_mucosae_MAG_02__testmultiplegenomes.RAST.CDS.1245.
- ATP + NH3 + L-Aspartate → PPi + AMP + 2 H+ + L-Asparagine in the cytosol_0. L-Aspartate:ammonia ligase (AMP-forming) (EC 6.3.1.1, 6.3.5.4), encoded by Limosilactobacillus_mucosae_MAG_02__testmultiplegenomes.RAST.CDS.881.
- L-Aspartate ⇌ D-Aspartate in the cytosol_0. aspartate racemase (EC 5.1.1.13), encoded by Limosilactobacillus_mucosae_MAG_02__testmultiplegenomes.RAST.CDS.379.

Genes: Limosilactobacillus_mucosae_MAG_02__testmultiplegenomes.RAST.CDS.1113, Limosilactobacillus_mucosae_MAG_02__testmultiplegenomes.RAST.CDS.100, Limosilactobacillus_mucosae_MAG_02__testmultiplegenomes.RAST.CDS.881, Limosilactobacillus_mucosae_MAG_02__testmultiplegenomes.RAST.CDS.1602, Limosilactobacillus_mucosae_MAG_02__testmultiplegenomes.RAST.CDS.379, Limosilactobacillus_mucosae_MAG_02__testmultiplegenomes.RAST.CDS.1526, Limosilactobacillus_mucosae_MAG_02__testmultiplegenomes.RAST.CDS.1394, Limosilactobacillus_mucosae_MAG_02__testmultiplegenomes.RAST.CDS.923, Limosilactobacillus_mucosae_MAG_02__testmultiplegenomes.RAST.CDS.930, Limosilactobacillus_mucosae_MAG_02__testmultiplegenomes.RAST.CDS.1055, Limosilactobacillus_mucosae_MAG_02__testmultiplegenomes.RAST.CDS.924, Limosilactobacillus_mucosae_MAG_02__testmultiplegenomes.RAST.CDS.1056, Limosilactobacillus_mucosae_MAG_02__testmultiplegenomes.RAST.CDS.941, Limosilactobacillus_mucosae_MAG_02__testmultiplegenomes.RAST.CDS.97, Limosilactobacillus_mucosae_MAG_02__testmultiplegenomes.RAST.CDS.620, Limosilactobacillus_mucosae_MAG_02__testmultiplegenomes.RAST.CDS.1245, Limosilactobacillus_mucosae_MAG_02__testmultiplegenomes.RAST.CDS.90, Limosilactobacillus_mucosae_MAG_02__testmultiplegenomes.RAST.CDS.864

Subsystem: Alanine, aspartate and glutamate metabolism